Methionine Metabolism in an organism or community that the file does not name
Subsystem of lane122s000720_shovill (franciscozorrilla/soil_auxo), a genome-scale metabolic model of an organism or community that the file does not name. It holds 24 reactions and 15 genes.
The model file names no subsystems; reactions are grouped by the subsystem or pathway that their identifiers have in BiGG, VMH, KEGG or MetaCyc, so a group may be only a fragment of its pathway.

1. 1 2 dihydroxy 3 keto 5 methylthiopentene dioxygenase  2 keto 4 methylthiobutyrate (DKMD2K)
   1 2 dihydroxy 3 keto 5 methylthiopentene + O2 → 2-keto-4-methylthiobutyrate + Formate  (cytosol)
   Genes: contig00001_502

2. Homoserine O-succinyltransferase (HSST), EC 2.3.1.46
   L-Homoserine + Succinyl-CoA → CoA + O-Succinyl-L-homoserine  (cytosol)
   Genes: contig00001_1371

3. O-succinylhomoserine lyase (L-cysteine) (SHSL1), EC 2.5.1.48
   L-Cysteine + O-Succinyl-L-homoserine → L-Cystathionine + H+ + Succinate  (cytosol)
   Genes: contig00001_311

4. Cystathionine g lyase (CYSTGL), EC 4.4.1.1
   L-Cystathionine + H2O → 2-Oxobutanoate + L-Cysteine + Ammonium  (cytosol)
   Genes: contig00001_1918

5. Cystathionine b-lyase (CYSTL), EC 4.4.1.8
   L-Cystathionine + H2O → L-Homocysteine + Ammonium + Pyruvate  (cytosol)
   Genes: contig00001_312 or contig00002_49

6. Adenosylhomocysteinase (AHCi), EC 3.3.1.1
   S-Adenosyl-L-homocysteine + H2O ⇌ Adenosine + L-Homocysteine  (cytosol)

7. Cystathionine beta synthase (CYSTS), EC 4.2.1.22
   L-Homocysteine + L-Serine → L-Cystathionine + H2O  (cytosol)
   Genes: contig00001_1919

8. Homocysteine S-methyltransferase (HCYSMT), EC 2.1.1.10
   S-Adenosyl-L-methionine + L-Homocysteine → S-Adenosyl-L-homocysteine + H+ + L-Methionine  (cytosol)
   Genes: contig00003_367

9. S-adenosylhomocysteine nucleosidase (AHCYSNS), EC 3.2.2.9
   S-Adenosyl-L-homocysteine + H2O → Adenine + S-Ribosyl-L-homocysteine  (cytosol)
   Genes: contig00001_1920

10. S-ribosylhomocysteine cleavage enzyme (RHCCE), EC 4.4.1.21
   S-Ribosyl-L-homocysteine → 4,5-dihydroxy-2,3-pentanedione + L-Homocysteine  (cytosol)
   Genes: contig00001_2265

11. 4,5-dihydroxy-2,3-pentanedione cyclization (spontaneous) (DHPTDCs2)
   4,5-dihydroxy-2,3-pentanedione → (2R,4S)-2-methyl-2,4-dihydroxydihydrofuran-3-one  (cytosol)
   Genes: none (spontaneous)

12. (2R,4S)-2-methyl-2,3,3,4-tetrahydroxytetrahydrofuran synthesis (spontaneous) (MTHTHFSs)
   H2O + (2R,4S)-2-methyl-2,4-dihydroxydihydrofuran-3-one → (2R,4S)-2-methyl-2,3,3,4-tetrahydroxytetrahydrofuran  (cytosol)
   Genes: none (spontaneous)

13. Homocysteine Methyltransferase (HCYSMT2), EC 2.1.1.10
   L-Homocysteine + S-Methyl-L-methionine → H+ + 2 L-Methionine  (cytosol)
   Genes: contig00003_367

14. Methionine adenosyltransferase (METAT), EC 2.5.1.6
   ATP + H2O + L-Methionine → S-Adenosyl-L-methionine + Phosphate + Diphosphate  (cytosol)
   Genes: contig00001_2253

15. Cytosine 5 methyltransferase (CYTOM), EC 2.1.1.37
   S-Adenosyl-L-methionine + Cytosine ⇌ 5-Methylcytosine + S-Adenosyl-L-homocysteine + H+  (cytosol)
   Genes: contig00001_1199

16. Methionine oxidation (spontaneous) (METOX1s)
   Hydrogen peroxide + L-Methionine → H2O + L-Methionine Sulfoxide  (cytosol)
   Genes: none (spontaneous)

17. L-methionine-S-oxide reductase (METSOXR1), EC 1.8.4.13, 1.8.4.14
   L-Methionine Sulfoxide + Reduced thioredoxin → H2O + L-Methionine + Oxidized thioredoxin  (cytosol)
   Genes: contig00001_2046

18. Methionine oxidation 2 (spontaneous) (METOX2s)
   Hydrogen peroxide + L-Methionine → H2O + L-methionine-R-sulfoxide  (cytosol)
   Genes: none (spontaneous)

19. L-methionine-R-sulfoxide reductase (METSOXR2), EC 1.8.4.14
   L-methionine-R-sulfoxide + Reduced thioredoxin → H2O + L-Methionine + Oxidized thioredoxin  (cytosol)
   Genes: contig00001_2046

20. MS_1
   L-Homocysteine + 5 Methyltetrahydropteroyltri L glutamate C25H36N8O12 ⇌ Tetrahydropteroyltri L glutamate C24H34N8O12 + L-Methionine  (cytosol)

21. Methionine synthase (METS), EC 2.1.1.13
   5-Methyltetrahydrofolate + L-Homocysteine → H+ + L-Methionine + 5,6,7,8-Tetrahydrofolate  (cytosol)
   Genes: contig00001_455 or contig00005_144

22. 5 methyltetrahydropteroyltriglutamate homocysteine S methyltransferase (MHPGLUT), EC 2.1.1.14
   L-Homocysteine + 5 Methyltetrahydropteroyltri L glutamate C25H36N8O12 → Tetrahydropteroyltri L glutamate C24H34N8O12 + L-Methionine  (cytosol)
   Genes: contig00005_144

23. O succinylhomoserine lyase  H2S (SHSL2), EC 2.5.1.-, 2.5.1.48
   Hydrogen sulfide + O-Succinyl-L-homoserine ⇌ L-Homocysteine + Succinate + H+  (cytosol)
   Genes: contig00001_311

24. O succinylhomoserine lyase  elimination   reversible (SHSL4r), EC 2.5.1.48, 4.2.99.9
   H2O + O-Succinyl-L-homoserine → 2-Oxobutanoate + H+ + Ammonium + Succinate  (cytosol)
   Genes: contig00001_311

Genes: contig00001_1920, contig00001_1918, contig00001_312, contig00002_49, contig00001_1919, contig00001_1199, contig00001_502, contig00003_367, contig00001_1371, contig00001_2253, contig00001_455, contig00005_144, contig00001_2046, contig00001_2265, contig00001_311